Nicotinate and nicotinamide metabolism in Pelagibacterium halotolerans (strain JCM 15775 / CGMCC 1.7692 / B2)
Subsystem of Path2Models BMID000000141594, a genome-scale metabolic model of Pelagibacterium halotolerans (strain JCM 15775 / CGMCC 1.7692 / B2). It holds 25 reactions and 35 genes.
The model assigns no subsystems; reactions are grouped by the KEGG pathway of their KEGG reaction, so a group may be only a fragment of its pathway. Arrows are two-way because the pipeline did not curate directions.

1. Maleate cis-trans-isomerase (MNXR3385_i), EC 5.2.1.1
   fumarate(2-) <=> maleate(2-)  (intracellular)
   Genes: KKY_3786 or MetaCyc_GJXT_3778_MONOMER

2. L-aspartate:oxygen oxidoreductase (MNXR55085_i), EC 1.4.3.16
   H(+) + hydrogen peroxide + Iminoaspartate <=> dioxygen + L-aspartate(1-)  (intracellular)
   Genes: KKY_2728 or MetaCyc_GJXT_2723_MONOMER

3. L-aspartate:NADP+ oxidoreductase (deaminating) (MNXR60407_i), EC 1.4.1.21
   H(+) + H(+) + Iminoaspartate + NADPH <=> L-aspartate(1-) + NADP(+)  (intracellular)
   Genes: KKY_2728

4. L-aspartate:NAD+ oxidoreductase (deaminating) (MNXR55081_i), EC 1.4.1.21
   H(+) + H(+) + NADH(2-) + Iminoaspartate <=> L-aspartate(1-) + NAD(+)  (intracellular)
   Genes: KKY_2728

5. deamido-NAD+:ammonia ligase (AMP-forming) (MNXR3769_i), EC 6.3.1.5, 6.3.5.1
   H(+) + diphosphate(3-) + AMP + NAD(+) <=> NH4(+) + ATP + deamido-NAD(2-)  (intracellular)
   Genes: KKY_882 or MetaCyc_GJXT_881_MONOMER

6. ATP:nicotinamide-nucleotide adenylyltransferase (MNXR3836_i), EC 2.7.7.1, 2.7.7.18
   H(+) + nicotinate beta-D-ribonucleotide + ATP <=> diphosphate(3-) + deamido-NAD(2-)  (intracellular)
   Genes: KKY_3167 or MetaCyc_GJXT_3160_MONOMER

7. Deamido-NAD+:L-glutamine amido-ligase (AMP-forming) (MNXR33034_i), EC 6.3.1.5, 6.3.5.1
   H2O + ATP + deamido-NAD(2-) + L-glutamine zwitterion <=> H(+) + diphosphate(3-) + AMP + NAD(+) + L-glutamate  (intracellular)
   Genes: KKY_882 or MetaCyc_GJXT_881_MONOMER

8. ATP:nicotinamide-nucleotide adenylyltransferase (MNXR3827_i), EC 2.7.7.1, 2.7.7.18
   H(+) + ATP + beta-nicotinamide D-ribonucleotide <=> diphosphate(3-) + NAD(+)  (intracellular)
   Genes: KKY_3167

9. ATP:NAD+ 2'-phosphotransferase (MNXR3759_i), EC 2.7.1.23
   H(+) + NADP(+) + ADP <=> ATP + NAD(+)  (intracellular)
   Genes: KKY_1751 or KKY_2503 or KKY_2504 or KKY_2505 or MetaCyc_GJXT_1746_MONOMER

10. NADPH:NAD+ oxidoreductase (MNXR3771_i), EC 1.6.1.1, 1.6.1.2
   NADPH + NAD(+) <=> NADH(2-) + NADP(+)  (intracellular)
   Genes: KKY_2503 or KKY_2504 or KKY_2505 or KKY_1751 or MetaCyc_GJXT_2498_MONOMER or MetaCyc_GJXT_2499_MONOMER or MetaCyc_GJXT_2500_MONOMER

11. NADP+ 2'-phosphohydrolase (MNXR3767_i), EC 3.1.3.-
   H2O + NADP(+) <=> NAD(+) + phosphate  (intracellular)

12. NAD nucleosidase, mitochondrial (MNXR3760_i), EC 3.2.2.5, 3.2.2.6, 3.5.1.-
   H2O + NAD(+) <=> H(+) + nicotinamide + ADP-D-ribose  (intracellular)

13. Nicotinamide amidohydrolase (MNXR3835_i), EC 3.5.1.19
   H2O + nicotinamide <=> NH4(+) + nicotinate  (intracellular)
   Genes: KKY_1941 or MetaCyc_GJXT_1936_MONOMER or MetaCyc_GJXT_3827_MONOMER

14. Nicotinate D-ribonucleoside:orthophosphate ribosyltransferase (MNXR3856_i), EC 2.4.2.1
   H(+) + nicotinate + alpha-D-ribose 1-phosphate(2-) <=> beta-D-ribosylnicotinate + phosphate  (intracellular)
   Genes: KKY_24 or KKY_3208

15. Nicotinate D-ribonucleotide phosphohydrolase (MNXR3870_i), EC 3.1.3.5
   nicotinate beta-D-ribonucleotide + H2O <=> beta-D-ribosylnicotinate + phosphate  (intracellular)
   Genes: KKY_1472 or KKY_2253

16. Nicotinate D-ribonucleotide:diphosphate phosphoribosyltransferase (MNXR55749_i), EC 2.4.2.11
   H(+) + nicotinate + 5-phosphoribosyl diphosphate <=> diphosphate(3-) + nicotinate beta-D-ribonucleotide  (intracellular)
   Genes: KKY_1940 or MetaCyc_GJXT_1935_MONOMER

17. Nicotinate-nucleotide:pyrophosphate phosphoribosyltransferase (carboxylating) (MNXR55770_i), EC 2.4.2.19
   2 H(+) + 5-phosphoribosyl diphosphate + quinolinate(2-) <=> diphosphate(3-) + CO(2) + nicotinate beta-D-ribonucleotide  (intracellular)
   Genes: KKY_900 or MetaCyc_GJXT_899_MONOMER

18. Nicotinamide-D-ribonucleotide amidohydrolase (MNXR3828_i), EC 3.5.1.42
   H2O + beta-nicotinamide D-ribonucleotide <=> NH4(+) + nicotinate beta-D-ribonucleotide  (intracellular)
   Genes: MetaCyc_GJXT_1386_MONOMER

19. N-ribosylnicotinamide ribohydrolase (MNXR56074_i), EC 3.2.2.1, 3.2.2.3
   H(+) + nicotinamide + beta-D-ribose <=> beta-nicotinamide D-riboside + H2O  (intracellular)
   Genes: KKY_2267

20. Nicotinamide ribonucleotide phosphohydrolase (MNXR15016_i), EC 3.1.3.5
   H2O + beta-nicotinamide D-ribonucleotide <=> beta-nicotinamide D-riboside + phosphate  (intracellular)
   Genes: KKY_1472 or KKY_2253 or MetaCyc_GJXT_1467_MONOMER or MetaCyc_GJXT_1557_MONOMER or MetaCyc_GJXT_2248_MONOMER

21. N-Ribosylnicotinamide:orthophosphate ribosyltransferase (MNXR4360_i), EC 2.4.2.1
   H(+) + nicotinamide + alpha-D-ribose 1-phosphate(2-) <=> beta-nicotinamide D-riboside + phosphate  (intracellular)
   Genes: KKY_24 or KKY_3208

22. Nicotinamide D-ribonucleotide phosphoribohydrolase (MNXR55768_i), EC 3.2.2.14
   H2O + beta-nicotinamide D-ribonucleotide <=> H(+) + nicotinamide + D-ribose 5-phosphate  (intracellular)

23. NAD+ phosphohydrolase (MNXR3745_i), EC 3.6.1.22, 3.6.1.9, 6.5.1.2
   H2O + NAD(+) <=> 2 H(+) + AMP + beta-nicotinamide D-ribonucleotide  (intracellular)

24. glycerone phosphate:iminosuccinate alkyltransferase (cyclizing) (MNXR55871_i), EC 2.5.1.72
   Iminoaspartate + glycerone phosphate <=> 2 H2O + quinolinate(2-) + phosphate  (intracellular)
   Genes: KKY_2729 or MetaCyc_GJXT_2724_MONOMER

25. N-formylmaleamic acid amidohydrolase (MNXR3811_i), EC 3.5.1.106
   H2O + N-formylmaleamate <=> H(+) + formate + maleamate  (intracellular)
   Genes: KKY_3787